A KEGG organism pathway
Organism: Aminobacter sp. NyZ550 (Prokaryotes > Bacteria > Alphaproteobacteria > Aminobacter)
The steps and any description are KEGG's general ones. This genome's genes are matched to them by orthology.
Only part of this genome's gene assignments is listed here.

[Genes]
* secA (N7E70_008320): preprotein translocase subunit SecA [K03070; EC 7.4.2.8]
* secB (N7E70_003725): preprotein translocase subunit SecB [K03071]
* secE (N7E70_016970): preprotein translocase subunit SecE [K03073]
* secG (N7E70_018775): preprotein translocase subunit SecG [K03075]
* secY (N7E70_017150): preprotein translocase subunit SecY [K03076]
* ffh (N7E70_003935): signal recognition particle subunit SRP54 [K03106; EC 3.6.5.4]
* ftsY (N7E70_004540): fused signal recognition particle receptor [K03110]
* tatB (N7E70_016175): sec-independent protein translocase protein TatB [K03117]
* tatC (N7E70_016180): sec-independent protein translocase protein TatC [K03118]
* traG (N7E70_030405): type IV secretion system protein VirD4 [K03205; EC 7.4.2.8]
* traG (N7E70_030790): type IV secretion system protein VirD4 [K03205; EC 7.4.2.8]
* yajC (N7E70_016210): preprotein translocase subunit YajC [K03210]
* yidC (N7E70_026925): YidC/Oxa1 family membrane protein insertase [K03217]
* tssM (N7E70_017635): type VI secretion system protein ImpL [K11891]
* tssM (N7E70_017690): type VI secretion system protein ImpL [K11891]
* icmH (N7E70_017630): type VI secretion system protein ImpK [K11892]
* tssL (N7E70_017685): type VI secretion system protein ImpK [K11892]
* tssI (N7E70_017675): type VI secretion system secreted protein VgrG [K11904]
* tssJ (N7E70_017620): type VI secretion system protein VasD [K11906]
* tssH (N7E70_017575): type VI secretion system protein VasG [K11907]
* tagH (N7E70_017615): type VI secretion system protein [K11913]
* secDF (N7E70_016215): SecD/SecF fusion protein [K12257]
* secD (N7E70_029115): SecD/SecF fusion protein [K12257]

The pathway described above: Bacterial secretion system - Aminobacter sp. NyZ550
KEGG pathway amio03070
Class: Environmental Information Processing > Membrane transport
